Porphyrin and chlorophyll metabolism in an organism or community that the file does not name
Subsystem of Psychrobacter_sp_A19_bc63_testmultiplegenomes (TheMEMOLab/SalmonMicrobialGenomeAtlas_SMGA), a genome-scale metabolic model of an organism or community that the file does not name. It holds 21 reactions and 17 genes.
The model file names no subsystems; reactions are grouped by the subsystem or pathway that their identifiers have in BiGG, VMH, KEGG or MetaCyc, so a group may be only a fragment of its pathway.

reaction | equation | compartment | EC | gene rule | PMID
R_rxn00029: 5 aminolevulinate hydro lyase adding 5 aminolevulinate and cyclizing porphobilinogen forming | 2 5-Amino-4-oxopentanoate -> 2 H2O + H+ + Porphobilinogen | cytosol | 4.2.1.24 | Psychrobacter_sp._A19_bc63__testmultiplegenomes.RAST.CDS.971 | -
R_rxn00060: porphobilinogen 4 2 carboxyethyl 3 carboxymethylpyrrol 2 ylmethyltransferase hydrolysing | H2O + 4 Porphobilinogen -> 4 Ammonium + Hydroxymethylbilane | cytosol | 2.5.1.61, 4.3.1.8 | Psychrobacter_sp._A19_bc63__testmultiplegenomes.RAST.CDS.3675 | -
R_rxn02264: Hydroxymethylbilane hydro lyasecyclizing | Hydroxymethylbilane <-> H2O + Uroporphyrinogen III | cytosol | 4.2.1.75 | Psychrobacter_sp._A19_bc63__testmultiplegenomes.RAST.CDS.3676 | -
R_rxn02288: Uroporphyrinogen III carboxy lyase | 4 H+ + Uroporphyrinogen III -> 4 CO2 + Coproporphyrinogen III | cytosol | 4.1.1.37 | Psychrobacter_sp._A19_bc63__testmultiplegenomes.RAST.CDS.2294 | -
R_rxn02303: Coproporphyrinogen oxygen oxidoreductasedecarboxylating | 2 H+ + O2 + Coproporphyrinogen III -> 2 H2O + 2 CO2 + Protoporphyrinogen IX | cytosol | 1.3.3.3 | Psychrobacter_sp._A19_bc63__testmultiplegenomes.RAST.CDS.210 | -
R_rxn04704: coproporphyrinogen III S adenosyl L methionine oxidoreductasedecarboxylating | 2 S-Adenosyl-L-methionine + Coproporphyrinogen III -> 2 CO2 + 2 L-Methionine + Protoporphyrinogen IX + 2 5'-Deoxyadenosine | cytosol | 1.3.98.3, 1.3.99.22 | Psychrobacter_sp._A19_bc63__testmultiplegenomes.RAST.CDS.3473 | -
R_rxn01084: ATP cobIalamin Co beta adenosyltransferase | ATP + Cob(I)alamin -> Inorganic triphosphate + Adenosylcobalamin | cytosol | 2.5.1.17 | Psychrobacter_sp._A19_bc63__testmultiplegenomes.RAST.CDS.1417 or Psychrobacter_sp._A19_bc63__testmultiplegenomes.RAST.CDS.2154 | -
R_rxn01629: S 4 Amino 5 oxopentanoate 4 5 aminomutase | 5-Amino-4-oxopentanoate <-> L-Glutamate 1-semialdehyde | cytosol | 5.4.3.8 | Psychrobacter_sp._A19_bc63__testmultiplegenomes.RAST.CDS.102 | -
R_rxn02056: S Adenosyl L methionine uroporphyrin III C methyltransferase | 2 H+ + Siroheme <-> Fe2+ + Sirohydrochlorin | cytosol | 4.99.1.4 | Psychrobacter_sp._A19_bc63__testmultiplegenomes.RAST.CDS.1642 or Psychrobacter_sp._A19_bc63__testmultiplegenomes.RAST.CDS.1640 or Psychrobacter_sp._A19_bc63__testmultiplegenomes.RAST.CDS.1641 or Psychrobacter_sp._A19_bc63__testmultiplegenomes.RAST.CDS.1643 | -
R_rxn00056: FeII oxygen oxidoreductase | 4 H+ + O2 + 4 Fe2+ -> 2 H2O + 4 Iron (Fe3+) | cytosol | 1.16.3.1 | Psychrobacter_sp._A19_bc63__testmultiplegenomes.RAST.CDS.1661 or Psychrobacter_sp._A19_bc63__testmultiplegenomes.RAST.CDS.1660 | -
R_rxn00224: protoheme ferro lyase protoporphyrin forming | Fe2+ + Protoporphyrin <-> 2 H+ + Protoheme | cytosol | 4.99.1.1 | Psychrobacter_sp._A19_bc63__testmultiplegenomes.RAST.CDS.444 | -
R_rxn05120: protoheme IX farnesyltransferase | H2O + Protoheme + Farnesyl diphosphate -> H+ + Diphosphate + Heme O | cytosol | 2.5.1.- | Psychrobacter_sp._A19_bc63__testmultiplegenomes.RAST.CDS.665 | -
R_rxn02774: S Adenosyl L methionine uroporphyrin III C methyltransferase | NAD+ + Dihydrosirohydrochlorin <-> 2 H+ + NADH + Sirohydrochlorin | cytosol | 1.3.1.76 | Psychrobacter_sp._A19_bc63__testmultiplegenomes.RAST.CDS.1642 or Psychrobacter_sp._A19_bc63__testmultiplegenomes.RAST.CDS.1641 or Psychrobacter_sp._A19_bc63__testmultiplegenomes.RAST.CDS.1640 or Psychrobacter_sp._A19_bc63__testmultiplegenomes.RAST.CDS.1643 | -
R_rxn02897: Nicotinate nucleotide dimethylbenzimidazole phospho D ribosyltransferase | Nicotinate D-ribonucleotide + 5,6-Dimethylbenzimidazole -> H+ + Nicotinate + N1-(5-Phospho-alpha-D-ribosyl)-5,6-dimethylbenzimidazole | cytosol | 2.4.2.21 | unknown gene | -
R_rxn03150: R04594 | H2O + N1-(5-Phospho-alpha-D-ribosyl)-5,6-dimethylbenzimidazole -> Phosphate + N1-(alpha-D-ribosyl)-5,6-dimethylbenzimidazole | cytosol | 3.1.3.73 | unknown gene | -
R_rxn03538: R05223 | N1-(alpha-D-ribosyl)-5,6-dimethylbenzimidazole + Adenosine-GDP-cobinamide -> H+ + GMP + Adenosylcobalamin | cytosol | 2.7.8.26 | unknown gene | -
R_rxn03384: Uroporphyrinogen I carboxy lyase | 4 H+ + Uroporphyrinogen I(8-) -> 4 CO2 + Coproporphyrinogen I | cytosol | 4.1.1.37 | Psychrobacter_sp._A19_bc63__testmultiplegenomes.RAST.CDS.2294 | -
R_rxn03535: ATP cobIyrinic acid a c diamide Cobeta adenosyltransferase | ATP + H+ + Cob(I)yrinate a,c diamide -> Inorganic triphosphate + Adenosyl cobyrinate diamide | cytosol | 2.5.1.17 | Psychrobacter_sp._A19_bc63__testmultiplegenomes.RAST.CDS.1417 or Psychrobacter_sp._A19_bc63__testmultiplegenomes.RAST.CDS.2154 | -
R_rxn05029: ATP cobinamide Cobeta adenosyltransferase | ATP + H+ + Cobinamide -> Inorganic triphosphate + Adenosyl cobinamide | cytosol | 2.5.1.17 | Psychrobacter_sp._A19_bc63__testmultiplegenomes.RAST.CDS.1417 or Psychrobacter_sp._A19_bc63__testmultiplegenomes.RAST.CDS.2154 | -
R_rxn03536: R05221 | ATP + Adenosyl cobinamide -> H+ + ADP + Adenosyl cobinamide phosphate | cytosol | 2.7.1.156 | unknown gene | -
R_rxn03537: R05222 | GTP + Adenosyl cobinamide phosphate -> H+ + Diphosphate + Adenosine-GDP-cobinamide | cytosol | 2.7.7.62 | unknown gene | -

Genes: Psychrobacter_sp._A19_bc63__testmultiplegenomes.RAST.CDS.971, Psychrobacter_sp._A19_bc63__testmultiplegenomes.RAST.CDS.1661, Psychrobacter_sp._A19_bc63__testmultiplegenomes.RAST.CDS.1660, Psychrobacter_sp._A19_bc63__testmultiplegenomes.RAST.CDS.3675, Psychrobacter_sp._A19_bc63__testmultiplegenomes.RAST.CDS.444, Psychrobacter_sp._A19_bc63__testmultiplegenomes.RAST.CDS.1417, Psychrobacter_sp._A19_bc63__testmultiplegenomes.RAST.CDS.2154, Psychrobacter_sp._A19_bc63__testmultiplegenomes.RAST.CDS.102, Psychrobacter_sp._A19_bc63__testmultiplegenomes.RAST.CDS.1642, Psychrobacter_sp._A19_bc63__testmultiplegenomes.RAST.CDS.1640, Psychrobacter_sp._A19_bc63__testmultiplegenomes.RAST.CDS.1641, Psychrobacter_sp._A19_bc63__testmultiplegenomes.RAST.CDS.1643, Psychrobacter_sp._A19_bc63__testmultiplegenomes.RAST.CDS.3676, Psychrobacter_sp._A19_bc63__testmultiplegenomes.RAST.CDS.2294, Psychrobacter_sp._A19_bc63__testmultiplegenomes.RAST.CDS.210, Psychrobacter_sp._A19_bc63__testmultiplegenomes.RAST.CDS.3473, Psychrobacter_sp._A19_bc63__testmultiplegenomes.RAST.CDS.665